Cardiolipin Biosynthesis CL(22:6(4Z,7Z,10Z,13Z,16Z,19Z)/18:2(9Z,12Z)/18:1(9Z)/18:1(9Z)) (SMP0080398, PW081414)

Organism: Bos taurus
Category: Metabolite Pathway / Metabolic
Propagated by homology from SMP0030202

Steps
1. NADH + Dihydroxyacetone phosphate + Hydrogen Ion => NAD + Glycerol 3-phosphate; catalysed by Glycerol-3-phosphate dehydrogenase [NAD(+)], cytoplasmic (GPD1)
2. Docosahexaenoyl-CoA + Glycerol 3-phosphate => Coenzyme A + LPA(22:6(4Z,7Z,10Z,13Z,16Z,19Z)/0:0); catalysed by Dihydroxyacetone phosphate acyltransferase (GNPAT)
3. Linoleoyl-CoA + LPA(22:6(4Z,7Z,10Z,13Z,16Z,19Z)/0:0) => Coenzyme A + PA(22:6(4Z,7Z,10Z,13Z,16Z,19Z)/18:2(9Z,12Z)); catalysed by 1-acyl-sn-glycerol-3-phosphate acyltransferase delta (AGPAT4)
4. Transport: PA(22:6(4Z,7Z,10Z,13Z,16Z,19Z)/18:2(9Z,12Z)) [Mitochondrial Outer Membrane] => PA(22:6(4Z,7Z,10Z,13Z,16Z,19Z)/18:2(9Z,12Z)) [Mitochondrial Inner Membrane]
5. Cytidine triphosphate + PA(22:6(4Z,7Z,10Z,13Z,16Z,19Z)/18:2(9Z,12Z)) => CDP-DG(22:6(4Z,7Z,10Z,13Z,16Z,19Z)/18:2(9Z,12Z)) + Pyrophosphate; catalysed by Phosphatidate cytidylyltransferase 2 (CDS2); EC 2.7.7.41
6. CDP-DG(22:6(4Z,7Z,10Z,13Z,16Z,19Z)/18:2(9Z,12Z)) + Glycerol 3-phosphate => Cytidine monophosphate + PGP(22:6(4Z,7Z,10Z,13Z,16Z,19Z)/18:2(9Z,12Z)); catalysed by CDP-diacylglycerol--glycerol-3-phosphate 3-phosphatidyltransferase, mitochondrial (PGS1); EC 2.7.8.5
7. Water + PGP(22:6(4Z,7Z,10Z,13Z,16Z,19Z)/18:2(9Z,12Z)) => Phosphate + PG(22:6(4Z,7Z,10Z,13Z,16Z,19Z)/18:2(9Z,12Z)); catalysed by Protein tyrosine phosphatase, mitochondrial 1 (PTPMT1)
8. CDP-DG(18:1(9Z)/18:1(9Z)) + PG(22:6(4Z,7Z,10Z,13Z,16Z,19Z)/18:2(9Z,12Z)) => Cytidine monophosphate + CL(22:6(4Z,7Z,10Z,13Z,16Z,19Z)/18:2(9Z,12Z)/18:1(9Z)/18:1(9Z)); catalysed by CRLS1 protein (CRLS1)

Linked pathways
Glycolysis via Dihydroxyacetone phosphate

Proteins
Glycerol-3-phosphate dehydrogenase [NAD(+)], cytoplasmic (GPD1, Q5EA88); Phosphatidate cytidylyltransferase 2 (CDS2, A0JNC1); Dihydroxyacetone phosphate acyltransferase (GNPAT, A4IF87); CDP-diacylglycerol--glycerol-3-phosphate 3-phosphatidyltransferase, mitochondrial (PGS1, Q2KJ28); CRLS1 protein (CRLS1, A5PJS7); Protein tyrosine phosphatase, mitochondrial 1 (PTPMT1, Q2NKZ7); 1-acyl-sn-glycerol-3-phosphate acyltransferase delta (AGPAT4, Q5E9R2)

Metabolites
CDP-DG(18:1(9Z)/18:1(9Z)); CDP-DG(22:6(4Z,7Z,10Z,13Z,16Z,19Z)/18:2(9Z,12Z)); CL(22:6(4Z,7Z,10Z,13Z,16Z,19Z)/18:2(9Z,12Z)/18:1(9Z)/18:1(9Z)); Coenzyme A; Cytidine monophosphate; Cytidine triphosphate; Dihydroxyacetone phosphate; Docosahexaenoyl-CoA; Glycerol 3-phosphate; Hydrogen Ion; LPA(22:6(4Z,7Z,10Z,13Z,16Z,19Z)/0:0); Linoleoyl-CoA; NAD; NADH; PA(22:6(4Z,7Z,10Z,13Z,16Z,19Z)/18:2(9Z,12Z)); PG(22:6(4Z,7Z,10Z,13Z,16Z,19Z)/18:2(9Z,12Z)); PGP(22:6(4Z,7Z,10Z,13Z,16Z,19Z)/18:2(9Z,12Z)); Phosphate; Pyrophosphate; Water

Summary
Cardiolipin (CL) is an important component of the inner mitochondrial membrane where it constitutes about 20% of the total lipid composition. It is essential for the optimal function of numerous enzymes that are involved in mitochondrial energy metabolism. (Wikipedia) Cardiolipin biosynthesis occurs mainly in the mitochondria, but there also exists an alternative synthesis route for CDP-diacylglycerol that takes place in the endoplasmic reticulum. This second route may supplement this pathway. All membrane-localized enzymes are coloured dark green in the image. First, dihydroxyacetone phosphate (or glycerone phosphate) from glycolysis is used by the cytosolic enzyme glycerol-3-phosphate dehydrogenase [NAD(+)] to synthesize sn-glycerol 3-phosphate. Second, the mitochondrial outer membrane enzyme glycerol-3-phosphate acyltransferase esterifies an acyl-group to the sn-1 position of sn-glycerol 3-phosphate to form 1-acyl-sn-glycerol 3-phosphate (lysophosphatidic acid or LPA). Third, the enzyme 1-acyl-sn-glycerol-3-phosphate acyltransferase converts LPA into phosphatidic acid (PA or 1,2-diacyl-sn-glycerol 3-phosphate) by esterifying an acyl-group to the sn-2 position of the glycerol backbone. PA is then transferred to the inner mitochondrial membrane to continue cardiolipin synthesis. Fourth, magnesium-dependent phosphatidate cytidylyltransferase catalyzes the conversion of PA into CDP-diacylglycerol. Fifth, CDP-diacylglycerol--glycerol-3-phosphate 3-phosphatidyltransferase synthesizes phosphatidylglycerophosphate (PGP). Sixth, phosphatidylglycerophosphatase and protein-tyrosine phosphatase dephosphorylates PGP to form phosphatidylglycerol (PG). Last, cardiolipin synthase catalyzes the synthesis of cardiolipin by transferring a phosphatidyl group from a second CDP-diacylglycerol to PG. It requires a divalent metal cation cofactor.

References
PMID 22409430, PMID 16305752, PMID 19393038